sulfolactate degradation II in an organism or community that the file does not name
Subsystem of gapseq_com (YunliEricHsieh/IMIC), a genome-scale metabolic model of an organism or community that the file does not name. It holds 3 reactions and 4 genes.
The model file names no subsystems; reactions are grouped by the subsystem or pathway that their identifiers have in BiGG, VMH, KEGG or MetaCyc, so a group may be only a fragment of its pathway.

reaction | equation | compartment | EC | gene rule | PMID
MNXR188714_c8: acetyl-CoA:phosphate acetyltransferase | Acetyl-CoA-c0 + Phosphate-c0 → Acetylphosphate-c0 + CoA-c0 | c 8 | - | HLX50_23620 | -
MNXR188714_c8_r: acetyl-CoA:phosphate acetyltransferase | Acetylphosphate-c0 + CoA-c0 → Acetyl-CoA-c0 + Phosphate-c0 | c 8 | - | HLX50_12855 or HLX50_23230 | -
MNXR109737_c8: acetyl-phosphate:sulfite S-acetyltransferase (acyl-phosphate hydrolysing, 2-oxoethyl-forming) | Sulfoacetaldehyde-c0 + Phosphate-c0 → Acetylphosphate-c0 + Sulfite-c0 | c 8 | - | HLX50_20120 | -